1033741.6 (emmamglass/ProbioticsAndWomensHealth): Biosynthesis of 12-, 14- and 16-membered macrolides
Organism: Microvirga massiliensis
3 reactions and 1 gene.
The model file names no subsystems; reactions are grouped by the subsystem or pathway that their identifiers have in BiGG, VMH, KEGG or MetaCyc, so a group may be only a fragment of its pathway.

reaction | equation | compartment | EC | gene rule | PMID
rxn04323_c: rxn04323 | YC-17 + NADPH + O2 + H+ => Neomethymycin + H2O + NADP | cytosol | 1.14.13.185 | ag:AAC68886 | -
rxn04324_c: rxn04324 | NADPH + O2 + H+ + YC-17 => Methymycin + H2O + NADP | cytosol | - | ag:AAC68886 | -
rxn04325_c: rxn04325 | Narbomycin + NADPH + O2 + H+ => Pikromycin + H2O + NADP | cytosol | - | ag:AAC68886 | -